Citrate cycle (TCA cycle) in Gardnerella vaginalis
Subsystem of 2702.173 (emmamglass/bacterialvaginosis_interactions), a genome-scale metabolic model of Gardnerella vaginalis. It holds 3 reactions and 4 genes.
The model file names no subsystems; reactions are grouped by the subsystem or pathway that their identifiers have in BiGG, VMH, KEGG or MetaCyc, so a group may be only a fragment of its pathway.
The model names genes by KEGG entries, such as gva:HMPREF0424_0584. These are probably homologs, not this organism's own genes.

reaction | equation | compartment | EC | gene rule | PMID
rxn34245_c: Malate Dehydrogenase (Nad) | L-Malate + NAD <=> Oxaloacetate + NADH + H+ | cytosol | 1.1.1.299, 1.1.1.37 | gva:HMPREF0424_0584 | -
rxn30643_c: Complex_II | Q + Succinate <=> QH2 + Fumarate | cytosol | 1.3.5.1 | gva:HMPREF0424_0636 or gva:HMPREF0424_0867 | -
rxn33856_c: Fumarate Hydratase | L-Malate <=> H2O + Fumarate | cytosol | 4.2.1.2 | ccv:CCV52592_0433 | -

Genes: gva:HMPREF0424_0584, gva:HMPREF0424_0636, gva:HMPREF0424_0867, ccv:CCV52592_0433